EMBL GEMs Clostridium botulinum BKT015925: NAD Metabolism
Organism: Clostridium botulinum BKT015925
5 reactions and 4 genes.
The model file names no subsystems; reactions are grouped by the subsystem or pathway that their identifiers have in BiGG, VMH, KEGG or MetaCyc, so a group may be only a fragment of its pathway.

1. Nicotinate-mononucleotide adenylyltransferase, EC 6.3.5.1
   ATP + Deamino-NAD+ + L-Glutamine + H2O => AMP + L-Glutamate + H+ + NAD+ + Diphosphate  (cytosol)
   Genes: WP_013726065.1

2. Nicotinamide ribonucleotide phosphohydrolase, EC 3.1.3.5
   H2O + NMN => Phosphate + N Ribosylnicotinamide C11H15N2O5  (cytosol)
   Genes: WP_013726141.1

3. Purine nucleoside phosphorylase, EC 2.4.2.1
   Phosphate + N Ribosylnicotinamide C11H15N2O5 <=> H+ + Nicotinamide + Alpha-D-Ribose 1-phosphate  (cytosol)
   Genes: WP_013724884.1 or WP_013725802.1

4. Nicotinate D-ribonucleotide synthase (ATP), EC 2.7.1.173
   ATP + Nicotinate D-ribonucleoside => ADP + H+ + Nicotinate D-ribonucleotide  (cytosol)
   Genes: WP_013726141.1

5. 5'-nucleotidase, EC 3.1.3.5
   H2O + Nicotinate D-ribonucleotide => Phosphate + Nicotinate D-ribonucleoside  (cytosol)
   Genes: WP_013726141.1

Genes: WP_013726065.1, WP_013726141.1, WP_013724884.1, WP_013725802.1